Purine metabolism in Lactobacillus sp. UMNPBX2
Subsystem of Lactobacillus sp. UMNPBX2 (Tjmoutinho/Lactobacillus), a genome-scale metabolic model of Lactobacillus sp. UMNPBX2. It holds 44 reactions and 34 genes.
The model file names no subsystems; reactions are grouped by the subsystem or pathway that their identifiers have in BiGG, VMH, KEGG or MetaCyc, so a group may be only a fragment of its pathway.

1. ATP phosphohydrolase (protein-secreting) (rxn00062_c), EC 3.6.1.15, 3.6.1.3, 3.6.1.5
   H2O + ATP → ADP + Phosphate + H+  (cytosol)
   Genes: 2042045_._3_._peg_._1290 or 2042045_._3_._peg_._1433

2. guanosine-3',5'-bis(diphosphate) 3'-diphosphohydrolase (rxn00242_c), EC 3.1.7.2
   H2O + Guanosine 3',5'-bis(diphosphate) → PPi + GDP  (cytosol)
   Genes: 2042045_._3_._peg_._1745

3. ATP:AMP phosphotransferase (rxn00097_c), EC 2.7.4.3
   ATP + AMP + H+ ⇌ 2 ADP  (cytosol)
   Genes: 2042045_._3_._peg_._2156

4. 2'-Deoxyguanosine 5'-triphosphate:oxydized-thioredoxin 2'-oxidoreductase (rxn05234_c), EC 1.17.4.2
   GTP + trdrd → H2O + dGTP + trdox  (cytosol)
   Genes: 2042045_._3_._peg_._727

5. ATP:dGDP phosphotransferase (rxn01353_c), EC 2.7.4.6
   ATP + dGDP ⇌ ADP + dGTP  (cytosol)
   Genes: 2042045_._3_._peg_._1466

6. ATP:deoxyguanosine 5'-phosphotransferase (rxn01444_c), EC 2.7.1.113
   ATP + Deoxyguanosine ⇌ ADP + H+ + dGMP  (cytosol)
   Genes: ((2042045_._3_._peg_._1547 or 2042045_._3_._peg_._620) and (2042045_._3_._peg_._1547 or 2042045_._3_._peg_._620)) or (2042045_._3_._peg_._1547 or 2042045_._3_._peg_._620)

7. ATP:(d)GMP phosphotransferase (rxn01509_c), EC 2.7.4.12, 2.7.4.8
   ATP + H+ + dGMP ⇌ ADP + dGDP  (cytosol)
   Genes: 2042045_._3_._peg_._529 or 2042045_._3_._peg_._529

8. Adenosine ribohydrolase (rxn00927_c), EC 3.2.2.1, 3.2.2.7, 3.2.2.8
   H2O + Adenosine ⇌ D-Ribose + Adenine  (cytosol)
   Genes: 2042045_._3_._peg_._1749

9. Xanthosine ribohydrolase (rxn01545_c), EC 3.2.2.1, 3.2.2.8
   H2O + Xanthosine ⇌ D-Ribose + XAN  (cytosol)
   Genes: 2042045_._3_._peg_._1749

10. Inosine ribohydrolase (rxn01299_c), EC 3.2.2.1, 3.2.2.2, 3.2.2.8
   H2O + Inosine ⇌ D-Ribose + HYXN  (cytosol)
   Genes: 2042045_._3_._peg_._1749

11. Guanosine ribohydrolase (rxn01226_c), EC 3.2.2.1, 3.2.2.8
   H2O + Guanosine ⇌ D-Ribose + Guanine  (cytosol)
   Genes: 2042045_._3_._peg_._1749

12. GMP:diphosphate 5-phospho-alpha-D-ribosyltransferase (rxn00915_c), EC 2.4.2.22, 2.4.2.7, 2.4.2.8
   PRPP + Guanine → PPi + H+ + GMP  (cytosol)
   Genes: 2042045_._3_._peg_._955

13. inosine-5'-phosphate:NADP+ oxidoreductase (aminating) (rxn00837_c), EC 1.6.6.8, 1.7.1.7
   NADPH + 2 H+ + GMP → NADP + NH3 + IMP  (cytosol)
   Genes: 2042045_._3_._peg_._1032

14. IMP:L-aspartate ligase (GDP-forming) (rxn00838_c), EC 6.3.4.4
   GTP + L-Aspartate + IMP → Phosphate + GDP + 2 H+ + Adenylosuccinate  (cytosol)
   Genes: 2042045_._3_._peg_._1640

15. N6-(1,2-dicarboxyethyl)AMP AMP-lyase (fumarate-forming) (rxn00800_c), EC 4.3.2.2
   Adenylosuccinate ⇌ AMP + Fumarate  (cytosol)
   Genes: 2042045_._3_._peg_._617 or 2042045_._3_._peg_._617

16. 1-(5'-Phosphoribosyl)-5-amino-4-(N-succinocarboxamide)-imidazole AMP-lyase (rxn03136_c), EC 4.3.2.2
   SAICAR ⇌ H+ + Fumarate + AICAR  (cytosol)
   Genes: 2042045_._3_._peg_._617 or 2042045_._3_._peg_._617

17. 10-Formyltetrahydrofolate:5'-phosphoribosyl-5-amino-4-imidazolecarboxamide formyltransferase (rxn03137_c), EC 2.1.2.3
   10-Formyltetrahydrofolate + AICAR ⇌ Tetrahydrofolate + FAICAR  (cytosol)
   Genes: 2042045_._3_._peg_._100 and 2042045_._3_._peg_._100

18. 10-Formyltetrahydrofolate:5'-phosphoribosylglycinamide formyltransferase (rxn03004_c), EC 2.1.2.2
   10-Formyltetrahydrofolate + GAR ⇌ H+ + Tetrahydrofolate + N-Formyl-GAR  (cytosol)
   Genes: 2042045_._3_._peg_._99 or 2042045_._3_._peg_._99

19. 5'-Phosphoribosylformylglycinamide:L-glutamine amido-ligase (ADP-forming) (rxn03084_c), EC 6.3.5.3
   H2O + ATP + L-Glutamine + N-Formyl-GAR → ADP + Phosphate + L-Glutamate + H+ + 5'-Phosphoribosylformylglycinamidine  (cytosol)
   Genes: 2042045_._3_._peg_._94 and 2042045_._3_._peg_._95 and 2042045_._3_._peg_._96

20. 2-(Formamido)-N1-(5-phosphoribosyl)acetamidine cyclo-ligase (ADP-forming) (rxn02937_c), EC 6.3.3.1
   ATP + 5'-Phosphoribosylformylglycinamidine ⇌ ADP + Phosphate + H+ + AIR  (cytosol)
   Genes: 2042045_._3_._peg_._98 or 2042045_._3_._peg_._98

21. IMP 1,2-hydrolase (decyclizing) (rxn00832_c), EC 2.1.2.3, 3.5.4.10
   H2O + IMP ⇌ FAICAR  (cytosol)
   Genes: 2042045_._3_._peg_._100 and 2042045_._3_._peg_._100

22. IMP:NAD+ oxidoreductase (rxn00834_c), EC 1.1.1.205
   H2O + NAD + IMP ⇌ NADH + H+ + XMP  (cytosol)
   Genes: 2042045_._3_._peg_._2115

23. Xanthosine-5'-phosphate:L-glutamine amido-ligase (AMP-forming) (rxn00917_c), EC 6.3.5.2
   H2O + ATP + L-Glutamine + XMP → PPi + AMP + L-Glutamate + 3 H+ + GMP  (cytosol)

24. ATP:GMP phosphotransferase (rxn00239_c), EC 2.7.4.8
   ATP + H+ + GMP ⇌ ADP + GDP  (cytosol)
   Genes: 2042045_._3_._peg_._529 or 2042045_._3_._peg_._529

25. IMP:diphosphate phospho-D-ribosyltransferase (rxn00836_c), EC 2.4.2.8
   PRPP + HYXN → PPi + H+ + IMP  (cytosol)
   Genes: 2042045_._3_._peg_._955

26. XMP:pyrophosphate phosphoribosyltransferase (rxn01544_c), EC 2.4.2.22, 2.4.2.8
   PRPP + XAN → PPi + H+ + XMP  (cytosol)
   Genes: 2042045_._3_._peg_._955 or 2042045_._3_._peg_._875

27. Adenine aminohydrolase (rxn00926_c), EC 3.5.4.2
   H2O + H+ + Adenine → NH3 + HYXN  (cytosol)
   Genes: 2042045_._3_._peg_._1170

28. AMP:diphosphate phospho-D-ribosyltransferase (rxn00139_c), EC 2.4.2.7, 2.4.2.8
   PRPP + Adenine → PPi + AMP + H+  (cytosol)
   Genes: 2042045_._3_._peg_._1129

29. 5-phosphoribosylamine:diphosphate phospho-alpha-D-ribosyltransferase (glutamate-amidating) (rxn00790_c), EC 2.4.2.14
   H2O + L-Glutamine + PRPP → PPi + L-Glutamate + H+ + 5-Phosphoribosylamine  (cytosol)
   Genes: 2042045_._3_._peg_._97

30. 5-Phospho-D-ribosylamine:glycine ligase (ADP-forming) (rxn02895_c), EC 6.3.4.13
   ATP + Glycine + 5-Phosphoribosylamine → ADP + Phosphate + H+ + GAR  (cytosol)
   Genes: 2042045_._3_._peg_._101

31. ATP:GDP phosphotransferase (rxn00237_c), EC 2.7.4.6
   ATP + GDP ⇌ ADP + GTP  (cytosol)
   Genes: 2042045_._3_._peg_._1466

32. 1-(5-Phosphoribosyl)-5-amino-4-carboxyimidazole:L-aspartate ligase (ADP-forming) (rxn03147_c), EC 6.3.2.6
   ATP + L-Aspartate + 5'-Phosphoribosyl-4-carboxy-5-aminoimidazole → ADP + Phosphate + H+ + SAICAR  (cytosol)
   Genes: 2042045_._3_._peg_._93 or 2042045_._3_._peg_._98

33. ATP:IDP phosphotransferase (rxn00515_c), EC 2.7.4.6
   ATP + IDP ⇌ ADP + ITP  (cytosol)
   Genes: 2042045_._3_._peg_._1466

34. ADPribose ribophosphohydrolase (rxn00775_c), EC 3.6.1.-, 3.6.1.13, 3.6.1.21
   H2O + ADPribose → AMP + 2 H+ + ribose-5-phosphate  (cytosol)
   Genes: 2042045_._3_._peg_._1167

35. ATP:deoxyadenosine 5'-phosphotransferase (rxn01508_c), EC 2.7.1.76
   ATP + Deoxyadenosine ⇌ ADP + H+ + dAMP  (cytosol)
   Genes: (2042045_._3_._peg_._1547 or 2042045_._3_._peg_._620) and (2042045_._3_._peg_._1547 or 2042045_._3_._peg_._620)

36. ATP:dAMP phosphotransferase (rxn01127_c), EC 2.7.4.11, 2.7.4.3
   ATP + H+ + dAMP ⇌ ADP + dADP  (cytosol)
   Genes: 2042045_._3_._peg_._2156

37. ATP:dADP phosphotransferase (rxn00839_c), EC 2.7.4.6
   ATP + dADP ⇌ ADP + dATP  (cytosol)
   Genes: 2042045_._3_._peg_._1466

38. 2'-Deoxyadenosine 5'-diphosphate:oxidized-thioredoxin 2'-oxidoreductase (rxn05231_c), EC 1.17.4.1
   ADP + trdrd → H2O + dADP + trdox  (cytosol)
   Genes: 2042045_._3_._peg_._1107 and 2042045_._3_._peg_._1108 and 2042045_._3_._peg_._1109

39. ATP:GTP 3'-diphosphotransferase (rxn00303_c), EC 2.7.6.5
   ATP + GTP ⇌ AMP + 2 H+ + Guanosine 5'-triphosphate,3'-diphosphate  (cytosol)
   Genes: 2042045_._3_._peg_._1745 or 2042045_._3_._peg_._871

40. ATP:adenosine 5'-phosphotransferase (rxn00134_c), EC 2.7.1.20, 2.7.1.74
   ATP + Adenosine ⇌ ADP + AMP + H+  (cytosol)
   Genes: 2042045_._3_._peg_._644

41. 2'-Deoxyguanosine 5'-diphosphate:oxidized-thioredoxin 2'-oxidoreductase (rxn05233_c), EC 1.17.4.1
   GDP + trdrd → H2O + dGDP + trdox  (cytosol)
   Genes: 2042045_._3_._peg_._1107 and 2042045_._3_._peg_._1108 and 2042045_._3_._peg_._1109

42. 5-Hydroxyisourate amidohydrolase (rxn04453_c), EC 3.5.2.17
   H2O + 5-Hydroxyisourate → H+ + 5-Hydroxy-2-oxo-4-ureido-2,5-dihydro-1H-imidazole-5-carboxylate  (cytosol)
   Genes: 2042045_._3_._peg_._1260

43. rxn04457 (rxn04457_c)
   5-Hydroxy-2-oxo-4-ureido-2,5-dihydro-1H-imidazole-5-carboxylate → CO2 + (R)-Allantoin  (cytosol)

44. 2'-Deoxyadenosine 5'-triphosphate:oxydized-thioredoxin 2'-oxidoreductase (rxn05232_c), EC 1.17.4.2
   ATP + trdrd → H2O + dATP + trdox  (cytosol)
   Genes: 2042045_._3_._peg_._727